Transport, Outer Membrane Porin in an organism or community that the file does not name
Subsystem of Methylacidiphylum fumariolicum Pic - GEMv1.0.2 (asaldivar93/teaching_m_models), a genome-scale metabolic model of an organism or community that the file does not name. It holds 33 reactions.
The model file names no subsystems; reactions are grouped by the subsystem or pathway that their identifiers have in BiGG, VMH, KEGG or MetaCyc, so a group may be only a fragment of its pathway.

- Fe2+ [extracellular] <=> Fe2+ [periplasm]. Iron (II) transport via diffusion (extracellular to periplasm), no gene assigned. MetaNetX MNXR99505.
- K+ [extracellular] <=> K+ [periplasm]. Potassium transport via diffusion (extracellular to periplasm), no gene assigned. MetaNetX MNXR100950.
- D-alanyl-D-alanine [extracellular] <=> D-alanyl-D-alanine [periplasm]. D-alanyl-D-alanine (DalaDala) transport via diffusion (extracellular to periplasm), no gene assigned. MetaNetX MNXR95679.
- ammonium [extracellular] <=> ammonium [periplasm]. Ammonia transport via diffusion (extracellular to periplasm), no gene assigned. MetaNetX MNXR101950.
- Mg2+ [extracellular] <=> Mg2+ [periplasm]. Magnesium (Mg+2) transport via diffusion (extracellular to periplasm), no gene assigned. MetaNetX MNXR101507.
- Zn2+ [extracellular] <=> Zn2+ [periplasm]. Zinc (Zn+2) transport via diffusion (extracellular to periplasm), no gene assigned. MetaNetX MNXR105280.
- Na+ [extracellular] <=> Na+ [periplasm]. Sodium transport via diffusion (extracellular to periplasm), no gene assigned. MetaNetX MNXR101804.
- phosphate [extracellular] <=> phosphate [periplasm]. Phosphate transport via diffusion (extracellular to periplasm), no gene assigned. MetaNetX MNXR102871.
- sulfate [extracellular] <=> sulfate [periplasm]. Sulfate transport via diffusion (extracellular to periplasm), no gene assigned. MetaNetX MNXR104469.
- molybdate [extracellular] <=> molybdate [periplasm]. Molybdate transport via diffusion (extracellular to periplasm), no gene assigned. MetaNetX MNXR101690.
- H2 [extracellular] <=> H2 [periplasm]. Hydrogen transport via diffusion (extracellular to periplasm), no gene assigned. MetaNetX MNXR100495.
- CO2 [extracellular] <=> CO2 [periplasm]. CO2 transport via diffusion (extracellular to periplasm), no gene assigned. MetaNetX MNXR96810.
- methanol [extracellular] <=> methanol [periplasm]. Methanol transport via diffusion (extracellular to periplasm), no gene assigned.
- H2O [extracellular] <=> H2O [periplasm]. H2O transport via diffusion (extracellular to periplasm), no gene assigned. MetaNetX MNXR98641.
- dioxygen [extracellular] <=> dioxygen [periplasm]. Oxygen transport via diffusion (extracellular to periplasm), no gene assigned. MetaNetX MNXR102090.
- Copper [extracellular] <=> Copper [periplasm]. Copper (Cu+2) transport via diffusion (extracellular to periplasm), no gene assigned. MetaNetX MNXR96951.
- Calcium [extracellular] <=> Calcium [periplasm]. Calcium (Ca+2) transport via diffusion (extracellular to periplasm) (EC 3.6.3.8), no gene assigned. MetaNetX MNXR96436.
- Cobalt [extracellular] <=> Cobalt [periplasm]. Cobalt (Co+2) transport via diffusion (extracellular to periplasm), no gene assigned. MetaNetX MNXR96821.
- Manganese [extracellular] <=> Manganese [periplasm]. Manganese (Mn+2) transport via diffusion (extracellular to periplasm), no gene assigned. MetaNetX MNXR101670.
- Chloride [extracellular] <=> Chloride [periplasm]. Chloride (Cl-1) transport via diffusion (extracellular to periplasm), no gene assigned. MetaNetX MNXR96797.
- L-methionine [extracellular] <=> L-methionine [periplasm]. L-methionine transport via diffusion (extracellular to periplasm), no gene assigned. MetaNetX MNXR101493.
- formate [extracellular] <=> formate [periplasm]. Formate transport via diffusion (extracellular to periplasm), no gene assigned. MetaNetX MNXR99620.
- succinate [extracellular] <=> succinate [periplasm]. Succinate transport via diffusion (extracellular to periplasm), no gene assigned. MetaNetX MNXR104619.
- 2-oxoglutarate [extracellular] <=> 2-oxoglutarate [periplasm]. Alpha-ketoglutarate transport via diffusion (extracellular to periplasm), no gene assigned. MetaNetX MNXR95663.
- acetate [extracellular] <=> acetate [periplasm]. Acetate transport via diffusion (extracellular to periplasm), no gene assigned. MetaNetX MNXR95431.
- pyruvate [extracellular] <=> pyruvate [periplasm]. Pyruvate transport via diffusion (extracellular to periplasm), no gene assigned. MetaNetX MNXR103384.
- (S)-lactate [extracellular] <=> (S)-lactate [periplasm]. L-lactate transport via diffusion (extracellular to periplasm), no gene assigned. MetaNetX MNXR100999.
- ethanol [extracellular] <=> ethanol [periplasm]. Ethanol transport via diffusion (extracellular to periplasm), no gene assigned. MetaNetX MNXR97980.
- cyanate [extracellular] <=> cyanate [periplasm]. Cyanate transport via diffusion (extracellular to periplasm), no gene assigned. MetaNetX MNXR96963.
- nitrite [extracellular] <=> nitrite [periplasm]. Nitrite transport via diffusion (extracellular to periplasm), no gene assigned. MetaNetX MNXR101912.
- Nitrate [extracellular] <=> Nitrate [periplasm]. Nitrate transport via diffusion (extracellular to periplasm), no gene assigned. MetaNetX MNXR101992.
- Nitrous oxide [extracellular] <=> Nitrous oxide [periplasm]. Nitrious oxide transport via diffusion (extracellular to periplasm), no gene assigned. MetaNetX MNXR101797.
- Nitric oxide [extracellular] <=> Nitric oxide [periplasm]. Nitric oxide transport via diffusion (extracellular to periplasm), no gene assigned. MetaNetX MNXR101998.